One subsystem of AGORA2 Salmonella enterica subsp enterica serovar Enteritidis str 33944, a genome-scale metabolic model of Salmonella enterica subsp enterica serovar Enteritidis str 33944, version 2.01: 44 reactions and 40 genes.

reaction | equation | compartment | EC | gene rule | PMID
alcophosphamide:NAD+ oxidoreductase | Aldophosphamide + H+ + NADH <=> Alcophosphamide + NAD+ | cytosol | - | WP_000645184.1 or SEEE3944_RS31040 or SEEE3944_RS43635 or SEEE3944_RS38175 or WP_000864924.1 or WP_000152558.1 | -
2-carboxybenzaldehyde dehydrogenase | H2O + NAD+ + o-Formylbenzoic acid <=> 2 H+ + NADH + Phthalate | cytosol | - | WP_001289141.1 or SEEE3944_RS45015 or WP_000799940.1 | -
2-Hydroxy-6-oxo-6-(2-carboxyphenyl)-hexa-2,4-dienoate hydrolase | 2-Hydroxy-6-oxo-6-(2-carboxyphenyl)-hexa-2,4-dienoate + H2O <=> H+ + 2-Oxopent-4-enoate + Phthalate | cytosol | - | SEEE3944_RS39915 | -
2-Hydroxy-6-oxo-(2-aminophenyl)-hexa-2,4-dienoate benzoylhydrolase | 2-Hydroxy-6-oxo-(2-aminophenyl)-hexa-2,4-dienoate + H2O <=> anthranilate + H+ + 2-Oxopent-4-enoate | cytosol | - | SEEE3944_RS39915 | -
2-Hydroxy-6-oxo-octa-2,4-dienoate acylhydrolase | 2-Hydroxy-6-oxo-octa-2,4-dienoate + H2O <=> H+ + 2-Oxopent-4-enoate + Propionate | cytosol | - | SEEE3944_RS39915 | -
Cyclohexylamine:oxygen oxidoreductase (deaminating) | Cyclohexylamine + H2O + O2 => Cyclohexanone + Hydrogen peroxide + Ammonium | cytosol | - | SEEE3944_RS33485 or WP_000989184.1 | -
cyclohexane-1,2-dione acylhydrolase (decyclizing) | 6-Oxohexanoate + H+ <=> Cyclohexan-1,2-dione + H2O | cytosol | - | SEEE3944_RS43305 | -
Cyanohydrin benzaldehyde-lyase | Cyanohydrin <=> hydrogen cyanide + Ketone | cytosol | - | WP_001186140.1 | -
cis-2-Chloro-4-carboxymethylenebut-2-en-1,4-olide cis-trans-isomerase | cis-2-Chlorodienelactone <=> trans-2-Chlorodienelactone | cytosol | - | SEEE3944_RS43310 | -
cis-3-Chloro-2-propene-1-ol:NAD+ oxidoreductase | cis-3-Chloro-2-propene-1-ol + NAD+ <=> cis-3-Chloroallyl aldehyde + H+ + NADH | cytosol | - | WP_000864924.1 or WP_000152558.1 or SEEE3944_RS31040 or WP_000645184.1 or SEEE3944_RS43635 or SEEE3944_RS38175 | -
Cephalosporin-C acetylhdrolase | Cephalosporin C + H2O <=> Acetate + Deacetylcephalosporin C + H+ | cytosol | - | WP_000213959.1 | -
2,2-Dialkylglycine carboxylyase(amino-transferring) | 2,2-Dialkylglycine + 2 H+ + Pyruvate <=> L-alanine + CO2 + Dialkyl ketone | cytosol | - | WP_000780208.1 | -
Malonyl-CoA:3,4-dichloroaniline N-malonyltransferase | 3,4-Dichloroaniline + Malonyl-CoA <=> N-(3,4-Dichlorophenyl)-malonamate + CoA | cytosol | - | SEEE3944_RS43565 or WP_000200329.1 | -
Dichloromethane chloride-lyase (chloride-hydrolysing) | Dichloromethane + H2O <=> 2 Hydrochloric Acid + formaldehyde | cytosol | - | WP_000281718.1 or SEEE3944_RS36770 or SEEE3944_RS37910 | -
formaldehyde:NAD+ oxidoreductase (mycothiol-formylating) | formaldehyde + Mycothiol + NAD+ <=> H+ + NADH + S-Formylmycothiol | cytosol | - | WP_001289141.1 or SEEE3944_RS45015 or WP_000799940.1 | -
5,6-dihydro-5-fluorouracil amidohydrolase | 5,6-Dihydro-5-fluorouracil + H2O <=> alpha-Fluoro-beta-ureidopropionic acid + H+ | cytosol | - | SEEE3944_RS40525 | -
5-deoxy-5-fluorocytidine aminohydrolase | 5-Deoxy-5-fluorocytidine + H2O + H+ <=> 5-Deoxy-5-fluorouridine + Ammonium | cytosol | - | SEEE3944_RS41465 | -
N-Formimino-L-aspartate iminohydrolase | H2O + N-Formimino-L-aspartate <=> N-Formyl-L-aspartate + Ammonium | cytosol | - | SEEE3944_RS41390 | -
ATP:5-fluorodeoxyuridine 5-phosphotransferase | 5-Fluorodeoxyuridine + ATP <=> 5-Fluorodeoxyuridine monophosphate + ADP | cytosol | - | WP_001173663.1 | -
ATP:5-fluorouridine 5-phosphotransferase | 5-Fluorouridine + ATP <=> 5-Fluorouridine monophosphate + ADP | cytosol | - | WP_000806786.1 or SEEE3944_RS35655 | -
5-fluorouridine monophosphate:diphosphate phospho-alpha-D-ribosyl-transferase | 5-Fluorouracil + H+ + 5-Phospho-alpha-D-ribose 1-diphosphate <=> 5-Fluorouridine monophosphate + Diphosphate | cytosol | - | WP_000334205.1 or SEEE3944_RS30205 | -
ATP:guanidinoethyyl-methyl-phosphate phosphotransferase | ATP + Guanidinoethyl methyl phosphate <=> ADP + H+ + N-Phosphoguanidinoethyl methyl phosphate | cytosol | - | SEEE3944_RS40650 or WP_000529555.1 | -
Trichloroethanol:NAD+ Oxidoreductase | Chloral Hydrate + H+ + NADH => Trichloroethanol + H2O + NAD+ | cytosol | 1.1.1.1 | WP_000864924.1 or WP_000152558.1 or SEEE3944_RS38175 or SEEE3944_RS31040 or WP_000645184.1 or SEEE3944_RS43635 | -
4-Hydroxymethylsalicylaldehyde: NAD+ Oxidoreductase | 2-Hydroxy-4-hydroxymethyl-benzaldehyde + H2O + NAD+ <=> 4-Hydroxymethylsalicylate + 2 H+ + NADH | cytosol | - | WP_001289141.1 or WP_000799940.1 or SEEE3944_RS45015 | -
1-Hydroxy-2-naphthaldehyde: NAD+ Oxidoreductase | 1-Hydroxy-2-naphthaldehyde + H2O + NAD+ <=> 1-Hydroxy-2-naphthoate + 2 H+ + NADH | cytosol | - | WP_001289141.1 or SEEE3944_RS45015 or WP_000799940.1 | -
2-hydroxy-6-oxocyclohexane-1-carbonyl-CoA hydrolase (decyclizing) | 6-Oxo-2-hydroxycyclohexane-1-carboxyl-CoA + H2O <=> 3-Hydroxypimelyl-CoA + H+ | cytosol | - | SEEE3944_RS43225 or WP_000425484.1 | -
6-oxocyclohex-1-ene-1-carbonyl-CoA hydrolase (decyclizing) | 6-Ketoxycyclohex-1-ene-1-carboxyl-CoA + 2 H2O <=> 3-Hydroxypimelyl-CoA + H+ | cytosol | - | SEEE3944_RS39915 | -
4-hydroxy-5-phenyltetrahydro-1,3-oxazin-2-one:NAD+ oxidoreductase | 4-Hydroxy-5-phenyltetrahydro-1,3-oxazin-2-one + NAD+ <=> 5-Phenyl-1,3-oxazinane-2,4-dione + H+ + NADH | cytosol | - | SEEE3944_RS31040 or WP_000645184.1 or SEEE3944_RS43635 or SEEE3944_RS38175 or WP_000152558.1 or WP_000864924.1 | -
3-Isopropylbut-3-enoyl-CoA thioesterase | 3-Isopropylbut-3-enoyl-CoA + H2O <=> 3-Isopropylbut-3-enoic acid + CoA + 2 H+ | cytosol | - | WP_000425484.1 or SEEE3944_RS43225 | -
4-Isopropenyl-2-oxy-cyclohexanecarboxyl-CoA Hydrolase | 4-Isopropenyl-2-ketocyclohexane-1-carboxyl-CoA + H2O <=> 3-Isopropenylpimelyl-CoA + H+ | cytosol | - | SEEE3944_RS39915 | -
2-Ketocyclohexane-1-carboxyl-CoA Hydrolase | 2-Oxocyclohexane-1-carbonyl-CoA + H2O <=> 2 H+ + Pimeloyl-CoA | cytosol | - | WP_000425484.1 or SEEE3944_RS43225 | -
ATP:5-methyldeoxycytidine-5-phosphate phosphotransferase | ATP + Deoxy-5-methylcytidylate <=> 5-Methyldeoxycytidine diphosphate + ADP | cytosol | - | WP_000224567.1 | -
3-Methylsalicylaldehyde: NAD+ Oxidoreductase | H2O + 2-Hydroxy-3-methylbenzaldehyde + NAD+ <=> 3-Methylsalicylate + 2 H+ + NADH | cytosol | - | WP_001289141.1 or WP_000799940.1 or SEEE3944_RS45015 | -
1-Naphthaldehyde: NAD+ Oxidoreductase | 1-Naphthaldehyde + H2O + NAD+ <=> alpha-Naphthoic acid + 2 H+ + NADH | cytosol | - | SEEE3944_RS45015 or WP_000799940.1 or WP_001289141.1 | -
2-Naphthaldehyde: NAD+ Oxidoreductase | 2-Naphthaldehyde + H2O + NAD+ <=> beta-Naphthoic acid + 2 H+ + NADH | cytosol | - | SEEE3944_RS45015 or WP_000799940.1 or WP_001289141.1 | -
6-Oxo-2-hydroxy-7-(4-chlorophenyl)-3,8,8-trichloroocta-2E,4E,7E-trienoate hydrolase | 6-Oxo-2-hydroxy-7-(4-chlorophenyl)-3,8,8-trichloroocta-2E,4E,7E- trienoate + H2O <=> 2-(4-Chlorophenyl)-3,3-dichloropropenoate + H+ + 2-Hydroxy-3-chloropenta-2,4-dienoate | cytosol | - | SEEE3944_RS39915 | -
Penicillin hydrolase | H2O + Penicillin <=> H+ + Penicilloic acid | cytosol | - | SEEE3944_RS40525 | -
Penicillin G Hydrolase | H2O + Penicillin G => Benzylpenicilloic acid + H+ | cytosol | - | SEEE3944_RS40525 | -
Paraoxon Hydrolase | H2O + Paraoxon <=> 4-nitrophenolate + Diethylphosphoric acid + H+ | cytosol | - | WP_001675137.1 or SEEE3944_RS40960 | -
Parathion Hydrolase | H2O + Parathion <=> 4-nitrophenolate + Diethylthiophosphoric acid + H+ | cytosol | - | SEEE3944_RS40960 or WP_001675137.1 | -
2-phenyl-1,3-propanediol monocarbamate:NAD+ oxidoreductase | 2-Phenyl-1,3-propanediol monocarbamate + NAD+ <=> 3-Carbamoyl-2-phenylpropionaldehyde + H+ + NADH | cytosol | - | SEEE3944_RS43635 or WP_000645184.1 or SEEE3944_RS31040 or SEEE3944_RS38175 or WP_000152558.1 or WP_000864924.1 | -
trans-3-Chloro-2-propene-1-ol:NAD+ oxidoreductase | NAD+ + trans-3-Chloro-2-propene-1-ol <=> H+ + NADH + trans-3-Chloroallyl aldehyde | cytosol | - | WP_000864924.1 or WP_000152558.1 or WP_000645184.1 or SEEE3944_RS43635 or SEEE3944_RS31040 or SEEE3944_RS38175 | -
6-thioinosine 5-monophosphate:NAD+ oxidoreductase | 6-Thioinosine 5-monophosphate + H2O + NAD+ <=> 6-Thioxanthine 5-monophosphate + H+ + NADH | cytosol | - | WP_000944174.1 | -
ATP:viomycin O-phosphotransferase | ATP + Viomycin <=> ADP + H+ + O-Phosphoviomycin | cytosol | - | SEEE3944_RS32145 or WP_000002900.1 | -

Genes: WP_000645184.1, SEEE3944_RS31040, SEEE3944_RS43635, SEEE3944_RS38175, WP_000864924.1, WP_000152558.1, WP_001289141.1, SEEE3944_RS45015, WP_000799940.1, SEEE3944_RS33485, WP_000989184.1, SEEE3944_RS43305, WP_001186140.1, SEEE3944_RS43310, WP_000213959.1, WP_000780208.1, SEEE3944_RS43565, WP_000200329.1, WP_000281718.1, SEEE3944_RS36770, SEEE3944_RS37910, SEEE3944_RS40525, SEEE3944_RS41465, SEEE3944_RS41390, WP_001173663.1, WP_000806786.1, SEEE3944_RS35655, WP_000334205.1, SEEE3944_RS30205, SEEE3944_RS40650, WP_000529555.1, SEEE3944_RS39915, SEEE3944_RS43225, WP_000425484.1, WP_000224567.1, WP_001675137.1, SEEE3944_RS40960, WP_000944174.1, SEEE3944_RS32145, WP_000002900.1

Subsystem: Xenobiotics metabolism